Path2Models BMID000000142090: D-Arginine and D-ornithine metabolism
Organism: Ralstonia solanacearum (strain Po82)
3 reactions and 1 gene.
The model assigns no subsystems; reactions are grouped by the KEGG pathway of their KEGG reaction, so a group may be only a fragment of its pathway. Arrows are two-way because the pipeline did not curate directions.

1. D-Arginine:2-oxoglutarate aminotransferase (MNXR15203_i), EC 2.6.1.21
   D-argininium(1+) + a 2-oxocarboxylate ⇌ 5-guanidino-2-oxopentanoate + a D-amino acid  (intracellular)
   Genes: RSPO_m01044

2. D-Ornithine:2-oxoglutarate aminotransferase (MNXR15056_i), EC 2.6.1.21
   D-ornithinium(1+) + a 2-oxocarboxylate ⇌ 5-amino-2-oxopentanoic acid zwitterion + a D-amino acid  (intracellular)
   Genes: RSPO_m01044

3. D-Ornithine:oxygen oxidoreductase (deaminating) (MNXR1771_i), EC 1.4.3.3
   NH4(+) + 5-amino-2-oxopentanoic acid zwitterion + hydrogen peroxide ⇌ D-ornithinium(1+) + H2O + dioxygen  (intracellular)
   Genes: RSPO_m01044